Microbial metabolism in diverse environments - Burkholderia stabilis (part 1 of 3)
KEGG pathway bstl01120
Organism: Burkholderia stabilis (Prokaryotes > Bacteria > Betaproteobacteria > Burkholderia)
The steps and any description are KEGG's general ones. This genome's genes are matched to them by orthology.
Class: Pathway map

Catechol meta-cleavage, catechol => acetyl-CoA / 4-methylcatechol => propanoyl-CoA (module M00569, complete in this genome)
1. Catechol <=> 2-Hydroxymuconate semialdehyde. Catechol + Oxygen <=> 2-Hydroxymuconate semialdehyde (R00816, EC 1.13.11.2). Catalysed by catechol 2,3-dioxygenase: BBJ41_10495.
2. 2-Hydroxymuconate semialdehyde <=> 2-Hydroxymuconate. 2-Hydroxymuconate semialdehyde + NAD+ + H2O <=> 2-Hydroxymuconate + NADH + H+ (R02762, EC 1.2.1.85). Catalysed by aminomuconate-semialdehyde/2-hydroxymuconate-6-semialdehyde dehydrogenase: BBJ41_10505, BBJ41_33975.
3. 2-Hydroxymuconate <=> gamma-Oxalocrotonate (R03966, EC 5.3.2.6). Catalysed by 4-oxalocrotonate tautomerase: BBJ41_10530, BBJ41_22700, BBJ41_30865, BBJ41_32125.
4. gamma-Oxalocrotonate <=> 2-Hydroxy-2,4-pentadienoate. gamma-Oxalocrotonate <=> 2-Hydroxy-2,4-pentadienoate + CO2 (R02602, EC 4.1.1.77). Catalysed by 2-oxo-3-hexenedioate decarboxylase: BBJ41_10525, BBJ41_33955.
- Alternative to steps 2-4: 2-Hydroxymuconate semialdehyde <=> 2-Hydroxy-2,4-pentadienoate. 2-Hydroxy-2,4-pentadienoate + Formate <=> 2-Hydroxymuconate semialdehyde + H2O (R02604, EC 3.7.1.9). Catalysed by 2-hydroxymuconate-semialdehyde hydrolase: BBJ41_10595.
5. 2-Hydroxy-2,4-pentadienoate <=> 4-Hydroxy-2-oxopentanoate. 2-Hydroxy-2,4-pentadienoate + H2O <=> 4-Hydroxy-2-oxopentanoate (R02601, EC 4.2.1.80). Catalysed by 2-keto-4-pentenoate hydratase: BBJ41_28495, BBJ41_33970, BBJ41_34080, BBJ41_34135; 2-oxopent-4-enoate/cis-2-oxohex-4-enoate hydratase: BBJ41_10510, BBJ41_21340.
6. 4-Hydroxy-2-oxopentanoate <=> Pyruvate + Acetaldehyde. Acetaldehyde + Pyruvate <=> 4-Hydroxy-2-oxopentanoate (R00750, EC 4.1.3.39). Catalysed by 4-hydroxy 2-oxovalerate aldolase: BBJ41_33960, BBJ41_34070, BBJ41_34125; 4-hydroxy-2-oxovalerate/4-hydroxy-2-oxohexanoate aldolase: BBJ41_10520, BBJ41_21350.
7. Acetaldehyde <=> Acetyl-CoA. Acetaldehyde + CoA + NAD+ <=> Acetyl-CoA + NADH + H+ (R00228, EC 1.2.1.10). Catalysed by acetaldehyde dehydrogenase: BBJ41_34075, BBJ41_34130; acetaldehyde/propanal dehydrogenase: BBJ41_10515, BBJ41_21345.
8. New starting compound: 4-Methylcatechol <=> 2-Hydroxy-5-methyl-cis,cis-muconic semialdehyde. 4-Methylcatechol + Oxygen <=> 2-Hydroxy-5-methyl-cis,cis-muconic semialdehyde (R05295, EC 1.13.11.2). Catalysed by catechol 2,3-dioxygenase: BBJ41_10495.
9. 2-Hydroxy-5-methyl-cis,cis-muconic semialdehyde <=> 2-Hydroxy-5-methyl-cis,cis-muconate. 2-Hydroxy-5-methyl-cis,cis-muconic semialdehyde + NAD+ + H2O <=> 2-Hydroxy-5-methyl-cis,cis-muconate + NADH + H+ (R05353, EC 1.2.1.85). Catalysed by aminomuconate-semialdehyde/2-hydroxymuconate-6-semialdehyde dehydrogenase: BBJ41_10505, BBJ41_33975.
10. 2-Hydroxy-5-methyl-cis,cis-muconate <=> 2-Oxo-5-methyl-cis-muconate (R05389, EC 5.3.2.6). Catalysed by 4-oxalocrotonate tautomerase: BBJ41_10530, BBJ41_22700, BBJ41_30865, BBJ41_32125.
11. 2-Oxo-5-methyl-cis-muconate <=> 2-Hydroxy-cis-hex-2,4-dienoate. 2-Oxo-5-methyl-cis-muconate <=> 2-Hydroxy-cis-hex-2,4-dienoate + CO2 (R05374, EC 4.1.1.77). Catalysed by 2-oxo-3-hexenedioate decarboxylase: BBJ41_10525, BBJ41_33955.
- Alternative to steps 9-11: 2-Hydroxy-5-methyl-cis,cis-muconic semialdehyde <=> 2-Hydroxy-cis-hex-2,4-dienoate. 2-Hydroxy-5-methyl-cis,cis-muconic semialdehyde + H2O <=> Formate + 2-Hydroxy-cis-hex-2,4-dienoate (R05865, EC 3.7.1.9). Catalysed by 2-hydroxymuconate-semialdehyde hydrolase: BBJ41_10595.
12. 2-Hydroxy-cis-hex-2,4-dienoate <=> 4-Hydroxy-2-oxohexanoic acid. 2-Hydroxy-cis-hex-2,4-dienoate + H2O <=> 4-Hydroxy-2-oxohexanoic acid (R05864, EC 4.2.1.132). Catalysed by 2-oxopent-4-enoate/cis-2-oxohex-4-enoate hydratase: BBJ41_10510, BBJ41_21340.
13. 4-Hydroxy-2-oxohexanoic acid <=> Pyruvate + Propanal. Propanal + Pyruvate <=> 4-Hydroxy-2-oxohexanoic acid (R05298, EC 4.1.3.43). Catalysed by 4-hydroxy-2-oxovalerate/4-hydroxy-2-oxohexanoate aldolase: BBJ41_10520, BBJ41_21350.
14. Propanal <=> Propanoyl-CoA. Propanal + NAD+ + CoA <=> Propanoyl-CoA + NADH + H+ (R09097, EC 1.2.1.87). Catalysed by acetaldehyde/propanal dehydrogenase: BBJ41_10515, BBJ41_21345.

Pentose phosphate pathway (Pentose phosphate cycle) (module M00004, complete in this genome)
1. beta-D-Glucose 6-phosphate <=> D-Glucono-1,5-lactone 6-phosphate. beta-D-Glucose 6-phosphate + NADP+ <=> D-Glucono-1,5-lactone 6-phosphate + NADPH + H+ (R02736, EC 1.1.1.363, 1.1.1.49). Catalysed by glucose-6-phosphate 1-dehydrogenase: BBJ41_07370, BBJ41_26915. Alternatively: beta-D-Glucose 6-phosphate + NAD+ <=> D-Glucono-1,5-lactone 6-phosphate + NADH + H+ (R10907, EC 1.1.1.363). Catalysed by glucose-6-phosphate 1-dehydrogenase: BBJ41_07370, BBJ41_26915.
2. D-Glucono-1,5-lactone 6-phosphate <=> 6-Phospho-D-gluconate. D-Glucono-1,5-lactone 6-phosphate + H2O <=> 6-Phospho-D-gluconate (R02035, EC 3.1.1.31). Catalysed by 6-phosphogluconolactonase: BBJ41_07375; 6-phosphogluconolactonase: BBJ41_17335, BBJ41_18125.
3. 6-Phospho-D-gluconate <=> D-Ribulose 5-phosphate. 6-Phospho-D-gluconate + NADP+ <=> D-Ribulose 5-phosphate + CO2 + NADPH + H+ (R01528, EC 1.1.1.44). Catalysed by 6-phosphogluconate dehydrogenase: BBJ41_32465. Alternatively: 6-Phospho-D-gluconate + NAD+ <=> D-Ribulose 5-phosphate + CO2 + NADH + H+ (R10221, EC 1.1.1.343). Catalysed by 6-phosphogluconate dehydrogenase: BBJ41_32465.
4. D-Ribulose 5-phosphate <=> D-Xylulose 5-phosphate (R01529, EC 5.1.3.1). Catalysed by ribulose-phosphate 3-epimerase: BBJ41_12440.
5. From the product of step 3: D-Ribulose 5-phosphate <=> D-Ribose 5-phosphate. D-Ribose 5-phosphate <=> D-Ribulose 5-phosphate (R01056, EC 5.3.1.6). Catalysed by ribose 5-phosphate isomerase A: BBJ41_04335.
6. D-Ribose 5-phosphate + D-Xylulose 5-phosphate <=> Sedoheptulose 7-phosphate + D-Glyceraldehyde 3-phosphate. Sedoheptulose 7-phosphate + D-Glyceraldehyde 3-phosphate <=> D-Ribose 5-phosphate + D-Xylulose 5-phosphate (R01641, EC 2.2.1.1). Catalysed by transketolase: BBJ41_09070.
7. Sedoheptulose 7-phosphate + D-Glyceraldehyde 3-phosphate <=> D-Erythrose 4-phosphate + D-Fructose 6-phosphate (R08575, EC 2.2.1.2). Catalysed by transaldolase: BBJ41_17270.
8. D-Erythrose 4-phosphate + D-Xylulose 5-phosphate <=> D-Fructose 6-phosphate + D-Glyceraldehyde 3-phosphate. D-Fructose 6-phosphate + D-Glyceraldehyde 3-phosphate <=> D-Erythrose 4-phosphate + D-Xylulose 5-phosphate (R01067, EC 2.2.1.1). Catalysed by transketolase: BBJ41_09070.
9. D-Fructose 6-phosphate <=> alpha-D-Glucose 6-phosphate. alpha-D-Glucose 6-phosphate <=> D-Fructose 6-phosphate (R13199, EC 5.3.1.9). Catalysed by glucose-6-phosphate isomerase: BBJ41_02365.
10. alpha-D-Glucose 6-phosphate <=> beta-D-Glucose 6-phosphate (R02739, EC 5.3.1.9). Catalysed by glucose-6-phosphate isomerase: BBJ41_02365.

Benzoate degradation, benzoate => catechol / methylbenzoate => methylcatechol (module M00551, complete in this genome)
1. Benzoate <=> (1R,6S)-1,6-Dihydroxycyclohexa-2,4-diene-1-carboxylate. Benzoate + NADH + H+ + Oxygen <=> (1R,6S)-1,6-Dihydroxycyclohexa-2,4-diene-1-carboxylate + NAD+ (R05621, EC 1.14.12.10). Catalysed by benzoate/toluate 1,2-dioxygenase subunit alpha: BBJ41_36450; benzoate/toluate 1,2-dioxygenase subunit beta: BBJ41_36455; benzoate/toluate 1,2-dioxygenase reductase component: BBJ41_36460.
2. (1R,6S)-1,6-Dihydroxycyclohexa-2,4-diene-1-carboxylate <=> Catechol. (1R,6S)-1,6-Dihydroxycyclohexa-2,4-diene-1-carboxylate + NAD+ <=> Catechol + NADH + CO2 + H+ (R00813, EC 1.3.1.25). Catalysed by dihydroxycyclohexadiene carboxylate dehydrogenase: benD (BBJ41_36465).
3. New starting compound: Toluate <=> cis-1,2-Dihydroxy-4-methylcyclohexa-3,5-diene-1-carboxylate. Toluate + Oxygen + NADH + H+ <=> cis-1,2-Dihydroxy-4-methylcyclohexa-3,5-diene-1-carboxylate + NAD+ (R05290, EC 1.14.12.-). Catalysed by benzoate/toluate 1,2-dioxygenase subunit alpha: BBJ41_36450; benzoate/toluate 1,2-dioxygenase subunit beta: BBJ41_36455; benzoate/toluate 1,2-dioxygenase reductase component: BBJ41_36460.
4. cis-1,2-Dihydroxy-4-methylcyclohexa-3,5-diene-1-carboxylate <=> 4-Methylcatechol. cis-1,2-Dihydroxy-4-methylcyclohexa-3,5-diene-1-carboxylate + NAD+ <=> 4-Methylcatechol + CO2 + NADH + H+ (R05292, EC 1.3.1.67). Catalysed by dihydroxycyclohexadiene carboxylate dehydrogenase: benD.
5. New starting compound: o-Toluate <=> 1,2-Dihydroxy-6-methylcyclohexa-3,5-dienecarboxylate. o-Toluate + Oxygen + NADH + H+ <=> 1,2-Dihydroxy-6-methylcyclohexa-3,5-dienecarboxylate + NAD+ (R05428, EC 1.14.12.-). Catalysed by benzoate/toluate 1,2-dioxygenase subunit alpha: BBJ41_36450; benzoate/toluate 1,2-dioxygenase subunit beta: BBJ41_36455; benzoate/toluate 1,2-dioxygenase reductase component: BBJ41_36460.
6. 1,2-Dihydroxy-6-methylcyclohexa-3,5-dienecarboxylate <=> 2,3-Dihydroxytoluene. 1,2-Dihydroxy-6-methylcyclohexa-3,5-dienecarboxylate + NAD+ <=> 2,3-Dihydroxytoluene + NADH + CO2 + H+ (R05314, EC 1.3.1.68). Catalysed by dihydroxycyclohexadiene carboxylate dehydrogenase: benD.
7. New starting compound: m-Methylbenzoate <=> 1,6-Dihydroxy-5-methylcyclohexa-2,4-dienecarboxylate. m-Methylbenzoate + NADH + Oxygen + H+ <=> 1,6-Dihydroxy-5-methylcyclohexa-2,4-dienecarboxylate + NAD+ (R05665, EC 1.14.12.-). Catalysed by benzoate/toluate 1,2-dioxygenase subunit alpha: BBJ41_36450; benzoate/toluate 1,2-dioxygenase subunit beta: BBJ41_36455; benzoate/toluate 1,2-dioxygenase reductase component: BBJ41_36460.
8. 1,6-Dihydroxy-5-methylcyclohexa-2,4-dienecarboxylate <=> 2,3-Dihydroxytoluene. 1,6-Dihydroxy-5-methylcyclohexa-2,4-dienecarboxylate + NAD+ <=> 2,3-Dihydroxytoluene + CO2 + NADH + H+ (R05309, EC 1.3.1.-). Catalysed by dihydroxycyclohexadiene carboxylate dehydrogenase: benD.

Methylcitrate cycle (module M00982, complete in this genome)
1. Oxaloacetate + Propanoyl-CoA <=> 2-Methylcitrate. 2-Methylcitrate + CoA <=> Propanoyl-CoA + Oxaloacetate + H2O (R00931, EC 2.3.3.5). Catalysed by 2-methylcitrate synthase: BBJ41_27355.
2. 2-Methylcitrate <=> 2-Methyl-trans-aconitate. 2-Methylcitrate <=> 2-Methyl-trans-aconitate + H2O (R11263, EC 4.2.1.117). Catalysed by 2-methylcitrate dehydratase (2-methyl-trans-aconitate forming): BBJ41_27350.
3. 2-Methyl-trans-aconitate <=> (Z)-But-2-ene-1,2,3-tricarboxylate (R11264, EC 5.3.3.-). Catalysed by 2-methylaconitate isomerase: BBJ41_27345.
- Alternative to steps 2-3: 2-Methylcitrate <=> (Z)-But-2-ene-1,2,3-tricarboxylate. 2-Methylcitrate <=> (Z)-But-2-ene-1,2,3-tricarboxylate + H2O (R04424, EC 4.2.1.79). Catalysed by 2-methylcitrate dehydratase: BBJ41_32590.
4. (Z)-But-2-ene-1,2,3-tricarboxylate <=> (2S,3R)-3-Hydroxybutane-1,2,3-tricarboxylate. (2S,3R)-3-Hydroxybutane-1,2,3-tricarboxylate <=> (Z)-But-2-ene-1,2,3-tricarboxylate + H2O (R04425, EC 4.2.1.99). Catalysed by aconitate hydratase 2 / 2-methylisocitrate dehydratase: BBJ41_22770.
5. (2S,3R)-3-Hydroxybutane-1,2,3-tricarboxylate <=> Succinate. (2S,3R)-3-Hydroxybutane-1,2,3-tricarboxylate <=> Pyruvate + Succinate (R00409, EC 4.1.3.30). Catalysed by isocitrate/methylisocitrate lyase: BBJ41_01675, BBJ41_30105; methylisocitrate lyase: BBJ41_27360.
6. Succinate <=> Fumarate. Quinone + Succinate <=> Hydroquinone + Fumarate (R02164, EC 1.3.5.1). Catalysed by succinate dehydrogenase flavoprotein subunit: BBJ41_32625; succinate dehydrogenase iron-sulfur subunit: BBJ41_32630; succinate dehydrogenase cytochrome b subunit: BBJ41_32615; succinate dehydrogenase membrane anchor subunit: BBJ41_32620.
7. Fumarate <=> (S)-Malate. (S)-Malate <=> Fumarate + H2O (R01082, EC 4.2.1.2). Catalysed by fumarate hydratase, class I: BBJ41_18010; fumarate hydratase, class II: BBJ41_06695.
8. (S)-Malate <=> Oxaloacetate. (S)-Malate + NAD+ <=> Oxaloacetate + NADH + H+ (R00342, EC 1.1.1.37). Catalysed by malate dehydrogenase: BBJ41_32605. Alternatively: (S)-Malate + Quinone <=> Oxaloacetate + Hydroquinone (R00361, EC 1.1.5.4). Catalysed by malate dehydrogenase (quinone): BBJ41_28755.

Trans-cinnamate degradation, trans-cinnamate => acetyl-CoA (module M00545, complete in this genome)
1. trans-Cinnamate <=> cis-3-(3-Carboxyethenyl)-3,5-cyclohexadiene-1,2-diol. trans-Cinnamate + Oxygen + NADH + H+ <=> cis-3-(3-Carboxyethenyl)-3,5-cyclohexadiene-1,2-diol + NAD+ (R06783, EC 1.14.12.19). Catalysed by 3-phenylpropionate/trans-cinnamate dioxygenase ferredoxin reductase component: BBJ41_22800; 3-phenylpropionate/trans-cinnamate dioxygenase ferredoxin component: BBJ41_22865.
2. cis-3-(3-Carboxyethenyl)-3,5-cyclohexadiene-1,2-diol <=> trans-2,3-Dihydroxycinnamate. Reaction R06785. No gene is listed for this step.
3. From the substrate of step 1: trans-Cinnamate => trans-3-Hydroxycinnamate. Reaction R06781. No gene is listed for this step.
4. trans-3-Hydroxycinnamate <=> trans-2,3-Dihydroxycinnamate. trans-3-Hydroxycinnamate + Oxygen + NADH + H+ <=> trans-2,3-Dihydroxycinnamate + H2O + NAD+ (R06787, EC 1.14.13.127). Catalysed by 3-(3-hydroxy-phenyl)propionate hydroxylase: BBJ41_05400, BBJ41_07110, BBJ41_08090, BBJ41_20845, BBJ41_34085, BBJ41_34145.
5. trans-2,3-Dihydroxycinnamate <=> 2-Hydroxy-6-ketononatrienedioate. trans-2,3-Dihydroxycinnamate + Oxygen <=> 2-Hydroxy-6-ketononatrienedioate (R06788, EC 1.13.11.16). Catalysed by 2,3-dihydroxyphenylpropionate 1,2-dioxygenase: mhpB (BBJ41_34140).
6. 2-Hydroxy-6-ketononatrienedioate <=> 2-Hydroxy-2,4-pentadienoate. 2-Hydroxy-6-ketononatrienedioate + H2O <=> 2-Hydroxy-2,4-pentadienoate + Fumarate (R06789, EC 3.7.1.14). Catalysed by 2-hydroxy-6-oxonona-2,4-dienedioate hydrolase: BBJ41_34115.
7. 2-Hydroxy-2,4-pentadienoate <=> 4-Hydroxy-2-oxopentanoate. Reaction R02601 (BBJ41_28495, BBJ41_33970, BBJ41_34080, BBJ41_34135, BBJ41_10510, BBJ41_21340), as in step 5 of module M00569.
8. 4-Hydroxy-2-oxopentanoate <=> Acetaldehyde. Reaction R00750 (BBJ41_33960, BBJ41_34070, BBJ41_34125, BBJ41_10520, BBJ41_21350), as in step 6 of module M00569.
9. Acetaldehyde <=> Acetyl-CoA. Reaction R00228 (BBJ41_34075, BBJ41_34130, BBJ41_10515, BBJ41_21345), as in step 7 of module M00569.

Homoprotocatechuate degradation, homoprotocatechuate => 2-oxohept-3-enedioate (module M00533, complete in this genome)
1. 3,4-Dihydroxyphenylacetate <=> 2-Hydroxy-5-carboxymethylmuconate semialdehyde. 3,4-Dihydroxyphenylacetate + Oxygen <=> 2-Hydroxy-5-carboxymethylmuconate semialdehyde (R03303, EC 1.13.11.15). Catalysed by 3,4-dihydroxyphenylacetate 2,3-dioxygenase: BBJ41_19885.
2. 2-Hydroxy-5-carboxymethylmuconate semialdehyde <=> 5-Carboxymethyl-2-hydroxymuconate. 2-Hydroxy-5-carboxymethylmuconate semialdehyde + NAD+ + H2O <=> 5-Carboxymethyl-2-hydroxymuconate + NADH + H+ (R04418, EC 1.2.1.60). Catalysed by 5-carboxymethyl-2-hydroxymuconic-semialdehyde dehydrogenase: BBJ41_19880.
3. 5-Carboxymethyl-2-hydroxymuconate <=> 5-Carboxy-2-oxohept-3-enedioate (R04379, EC 5.3.3.10). Catalysed by 5-carboxymethyl-2-hydroxymuconate isomerase: BBJ41_19890.
4. 5-Carboxy-2-oxohept-3-enedioate <=> 2-Hydroxyhepta-2,4-dienedioate. 5-Carboxy-2-oxohept-3-enedioate <=> 2-Hydroxyhepta-2,4-dienedioate + CO2 (R04380, EC 4.1.1.68). Catalysed by 5-oxopent-3-ene-1,2,5-tricarboxylate decarboxylase / 2-hydroxyhepta-2,4-diene-1,7-dioate isomerase: BBJ41_19870, BBJ41_19875.
5. 2-Hydroxyhepta-2,4-dienedioate <=> 2-Oxohept-3-enedioate. 2-Oxohept-3-enedioate <=> 2-Hydroxyhepta-2,4-dienedioate (R04134, EC 5.3.3.-). Catalysed by 5-oxopent-3-ene-1,2,5-tricarboxylate decarboxylase / 2-hydroxyhepta-2,4-diene-1,7-dioate isomerase: BBJ41_19870, BBJ41_19875.

Assimilatory sulfate reduction, sulfate => H2S (module M00176, complete in this genome)
1. Sulfate <=> Adenylyl sulfate. ATP + Sulfate <=> Diphosphate + Adenylyl sulfate (R00529, EC 2.7.7.4). Catalysed by bifunctional enzyme CysN/CysC: BBJ41_18140; sulfate adenylyltransferase subunit 1: BBJ41_16435; sulfate adenylyltransferase subunit 2: BBJ41_16430, BBJ41_18145.
2. Adenylyl sulfate <=> 3'-Phosphoadenylyl sulfate. ATP + Adenylyl sulfate <=> ADP + 3'-Phosphoadenylyl sulfate (R00509, EC 2.7.1.25). Catalysed by adenylylsulfate kinase: BBJ41_00110; bifunctional enzyme CysN/CysC: BBJ41_18140.
3. 3'-Phosphoadenylyl sulfate <=> Sulfite. Thioredoxin + 3'-Phosphoadenylyl sulfate <=> Thioredoxin disulfide + Sulfite + Adenosine 3',5'-bisphosphate (R02021, EC 1.8.4.8). Catalysed by phosphoadenosine phosphosulfate reductase: BBJ41_16425.
4. Sulfite <=> Hydrogen sulfide. Hydrogen sulfide + 3 NADP+ + 3 H2O <=> Sulfite + 3 NADPH + 3 H+ (R00858, EC 1.8.1.2). Catalysed by sulfite reductase (NADPH) flavoprotein alpha-component: BBJ41_21780; sulfite reductase (NADPH) hemoprotein beta-component: BBJ41_16415, BBJ41_21715.

Catechol ortho-cleavage, catechol => 3-oxoadipate (module M00568, complete in this genome)
1. Catechol <=> cis,cis-Muconate. Catechol + Oxygen <=> cis,cis-Muconate (R00817, EC 1.13.11.1). Catalysed by catechol 1,2-dioxygenase: BBJ41_31680, BBJ41_36445.
2. cis,cis-Muconate <=> (S)-5-Oxo-2,5-dihydrofuran-2-acetate (R06989, EC 5.5.1.1). Catalysed by muconate cycloisomerase: BBJ41_31685, BBJ41_36440.
3. (S)-5-Oxo-2,5-dihydrofuran-2-acetate <=> 2-Oxo-2,3-dihydrofuran-5-acetate (R06990, EC 5.3.3.4). Catalysed by muconolactone D-isomerase: BBJ41_31675.
4. 2-Oxo-2,3-dihydrofuran-5-acetate <=> 3-Oxoadipate. 2-Oxo-2,3-dihydrofuran-5-acetate + H2O <=> 3-Oxoadipate (R02991, EC 3.1.1.24). Catalysed by 3-oxoadipate enol-lactonase: BBJ41_28285.

Benzene degradation, benzene => catechol (module M00548, complete in this genome)
1. Benzene <=> Phenol. Benzene + Oxygen + NADH + H+ <=> Phenol + NAD+ + H2O (R10042, EC 1.14.13.244). Catalysed by phenol/toluene 2-monooxygenase (NADH) P3/A3: BBJ41_10475; phenol/toluene 2-monooxygenase (NADH) P1/A1: BBJ41_10465; phenol/toluene 2-monooxygenase (NADH) P2/A2: BBJ41_10470; phenol/toluene 2-monooxygenase (NADH) P4/A4: BBJ41_10480; phenol/toluene 2-monooxygenase (NADH) P5/A5: BBJ41_10485; phenol/toluene 2-monooxygenase (NADH) P0/A0: BBJ41_10460.
2. Phenol <=> Catechol. Phenol + Oxygen + NADH + H+ <=> Catechol + NAD+ + H2O (R10043, EC 1.14.13.244). Catalysed by phenol/toluene 2-monooxygenase (NADH) P3/A3: BBJ41_10475; phenol/toluene 2-monooxygenase (NADH) P1/A1: BBJ41_10465; phenol/toluene 2-monooxygenase (NADH) P2/A2: BBJ41_10470; phenol/toluene 2-monooxygenase (NADH) P4/A4: BBJ41_10480; phenol/toluene 2-monooxygenase (NADH) P5/A5: BBJ41_10485; phenol/toluene 2-monooxygenase (NADH) P0/A0: BBJ41_10460.

Anthranilate degradation, anthranilate => catechol (module M00637, complete in this genome)
1. Anthranilate <=> Catechol. Anthranilate + Oxygen + NADH + H+ <=> Catechol + Ammonia + CO2 + NAD+ (R00823, EC 1.14.12.1). Catalysed by anthranilate 1,2-dioxygenase large subunit: BBJ41_31700; anthranilate 1,2-dioxygenase small subunit: BBJ41_31705; anthranilate 1,2-dioxygenase ferredoxin component: BBJ41_31710; anthranilate 1,2-dioxygenase ferredoxin reductase component: BBJ41_31715. Alternatively: Anthranilate + Oxygen + NADPH + H+ <=> Catechol + Ammonia + CO2 + NADP+ (R00825, EC 1.14.12.1). Catalysed by anthranilate 1,2-dioxygenase large subunit: BBJ41_31700; anthranilate 1,2-dioxygenase small subunit: BBJ41_31705; anthranilate 1,2-dioxygenase ferredoxin component: BBJ41_31710; anthranilate 1,2-dioxygenase ferredoxin reductase component: BBJ41_31715.

Phosphate acetyltransferase-acetate kinase pathway, acetyl-CoA => acetate (module M00579, complete in this genome)
1. Acetyl-CoA <=> Acetyl phosphate. Acetyl-CoA + Orthophosphate <=> CoA + Acetyl phosphate (R00230, EC 2.3.1.8). Catalysed by phosphate acetyltransferase: BBJ41_18885.
2. Acetyl phosphate <=> Acetate. ATP + Acetate <=> ADP + Acetyl phosphate (R00315, EC 2.7.2.1). Catalysed by acetate kinase: BBJ41_37065.

Reductive pentose phosphate cycle (Calvin cycle) (module M00165, partly present)
1. CO2 + D-Ribulose 1,5-bisphosphate <=> 3-Phospho-D-glycerate. Reaction R00024. No gene is listed for this step.
2. 3-Phospho-D-glycerate <=> 3-Phospho-D-glyceroyl phosphate. ATP + 3-Phospho-D-glycerate <=> ADP + 3-Phospho-D-glyceroyl phosphate (R01512, EC 2.7.2.3). Catalysed by phosphoglycerate kinase: BBJ41_15665.
3. 3-Phospho-D-glyceroyl phosphate <=> D-Glyceraldehyde 3-phosphate. D-Glyceraldehyde 3-phosphate + Orthophosphate + NAD+ <=> 3-Phospho-D-glyceroyl phosphate + NADH + H+ (R01061, EC 1.2.1.12). Catalysed by glyceraldehyde 3-phosphate dehydrogenase (phosphorylating): BBJ41_09065.
4. D-Glyceraldehyde 3-phosphate <=> Glycerone phosphate (R01015, EC 5.3.1.1). Catalysed by triosephosphate isomerase (TIM): BBJ41_17690.
5. D-Glyceraldehyde 3-phosphate + Glycerone phosphate <=> D-Fructose 1,6-bisphosphate. D-Fructose 1,6-bisphosphate <=> Glycerone phosphate + D-Glyceraldehyde 3-phosphate (R01068, EC 4.1.2.13). Catalysed by fructose-bisphosphate aldolase, class II: BBJ41_15675.
6. D-Fructose 1,6-bisphosphate <=> D-Fructose 6-phosphate. D-Fructose 1,6-bisphosphate + H2O <=> D-Fructose 6-phosphate + Orthophosphate (R00762, EC 3.1.3.11). Catalysed by fructose-1,6-bisphosphatase I: BBJ41_07095.
7. D-Fructose 6-phosphate + D-Glyceraldehyde 3-phosphate <=> D-Erythrose 4-phosphate + D-Xylulose 5-phosphate. Reaction R01067 (BBJ41_09070), as in step 8 of module M00004.
8. D-Erythrose 4-phosphate + Glycerone phosphate <=> Sedoheptulose 1,7-bisphosphate. Sedoheptulose 1,7-bisphosphate <=> Glycerone phosphate + D-Erythrose 4-phosphate (R01829, EC 4.1.2.13). Catalysed by fructose-bisphosphate aldolase, class II: BBJ41_15675.
9. From the product of step 7: D-Erythrose 4-phosphate + D-Fructose 6-phosphate <=> Sedoheptulose 7-phosphate + D-Glyceraldehyde 3-phosphate. Reaction R08575 (BBJ41_17270), as in step 7 of module M00004.
10. From the product of step 8: Sedoheptulose 1,7-bisphosphate <=> Sedoheptulose 7-phosphate. Reaction R01845. No gene is listed for this step.
11. Sedoheptulose 7-phosphate + D-Glyceraldehyde 3-phosphate <=> D-Ribose 5-phosphate + D-Xylulose 5-phosphate. Reaction R01641 (BBJ41_09070), as in step 6 of module M00004.
12. D-Ribose 5-phosphate <=> D-Ribulose 5-phosphate. Reaction R01056 (BBJ41_04335), as in step 5 of module M00004.
13. From the product of step 11: D-Xylulose 5-phosphate <=> D-Ribulose 5-phosphate. Reaction R01529 (BBJ41_12440), as in step 4 of module M00004.
14. D-Ribulose 5-phosphate <=> D-Ribulose 1,5-bisphosphate. Reaction R01523. No gene is listed for this step.

Reductive citrate cycle (Arnon-Buchanan cycle) (module M00173, partly present)
1. Acetyl-CoA <=> Pyruvate. Reaction R01196 or R10866. No gene is listed for this step.
2. Pyruvate <=> Phosphoenolpyruvate. ATP + Pyruvate + H2O <=> AMP + Phosphoenolpyruvate + Orthophosphate (R00199, EC 2.7.9.2). Catalysed by pyruvate, water dikinase: BBJ41_01900.
3. Phosphoenolpyruvate <=> Oxaloacetate. Orthophosphate + Oxaloacetate <=> H2O + Phosphoenolpyruvate + CO2 (R00345, EC 4.1.1.31). Catalysed by phosphoenolpyruvate carboxylase: BBJ41_16665.
- Alternative to steps 2-3: Pyruvate <=> Oxaloacetate. ATP + Pyruvate + HCO3- <=> ADP + Orthophosphate + Oxaloacetate (R00344, EC 6.4.1.1). Catalysed by pyruvate carboxylase: BBJ41_38100.
4. Oxaloacetate <=> (S)-Malate. Reaction R00342 (BBJ41_32605), as in step 8 of module M00982.
5. (S)-Malate <=> Fumarate. Reaction R01082 (BBJ41_18010, BBJ41_06695), as in step 7 of module M00982.
6. Fumarate <=> Succinate. Reaction R02164 (BBJ41_32625, BBJ41_32630, BBJ41_32615, BBJ41_32620), as in step 6 of module M00982.
7. Succinate <=> Succinyl-CoA. ATP + Succinate + CoA <=> ADP + Orthophosphate + Succinyl-CoA (R00405, EC 6.2.1.5). Catalysed by succinyl-CoA synthetase alpha subunit: BBJ41_15545; succinyl-CoA synthetase beta subunit: BBJ41_15540.
8. Succinyl-CoA <=> 2-Oxoglutarate. Reaction R01197. No gene is listed for this step.
9. 2-Oxoglutarate <=> Isocitrate. Isocitrate + NADP+ <=> 2-Oxoglutarate + CO2 + NADPH + H+ (R00267, EC 1.1.1.42). Catalysed by isocitrate dehydrogenase: BBJ41_16180, BBJ41_16185.
10. Isocitrate <=> cis-Aconitate. Isocitrate <=> cis-Aconitate + H2O (R01900, EC 4.2.1.3). Catalysed by aconitate hydratase: BBJ41_32585; aconitate hydratase 2 / 2-methylisocitrate dehydratase: BBJ41_22770.
11. cis-Aconitate <=> Citrate. Citrate <=> cis-Aconitate + H2O (R01325, EC 4.2.1.3). Catalysed by aconitate hydratase: BBJ41_32585; aconitate hydratase 2 / 2-methylisocitrate dehydratase: BBJ41_22770.
12. Citrate <=> (3S)-Citryl-CoA. Reaction R01322. No gene is listed for this step.
13. (3S)-Citryl-CoA <=> Oxaloacetate + Acetyl-CoA. Reaction R00354. No gene is listed for this step.

Formaldehyde assimilation, serine pathway (module M00346, partly present)
1. Glycine <=> L-Serine. 5,10-Methylenetetrahydrofolate + Glycine + H2O <=> Tetrahydrofolate + L-Serine (R00945, EC 2.1.2.1). Catalysed by glycine hydroxymethyltransferase: glyA (BBJ41_08160), glyA (BBJ41_25510), glyA (BBJ41_36800).
2. L-Serine <=> Hydroxypyruvate. L-Serine + Glyoxylate <=> Hydroxypyruvate + Glycine (R00588, EC 2.6.1.45). Catalysed by alanine-glyoxylate transaminase / serine-glyoxylate transaminase / serine-pyruvate transaminase: BBJ41_28505.
3. Hydroxypyruvate <=> D-Glycerate. D-Glycerate + NAD+ <=> Hydroxypyruvate + NADH + H+ (R01388, EC 1.1.1.29, 1.1.1.81). Catalysed by glycerate dehydrogenase: BBJ41_03555; glyoxylate/hydroxypyruvate/2-ketogluconate reductase: BBJ41_03345, BBJ41_06620; glyoxylate/hydroxypyruvate reductase: BBJ41_13825.
4. D-Glycerate <=> 2-Phospho-D-glycerate. D-Glycerate + ATP <=> 2-Phospho-D-glycerate + ADP (R08572, EC 2.7.1.165). Catalysed by glycerate 2-kinase: BBJ41_02310.
5. 2-Phospho-D-glycerate <=> Phosphoenolpyruvate. 2-Phospho-D-glycerate <=> Phosphoenolpyruvate + H2O (R00658, EC 4.2.1.11). Catalysed by enolase 1/2/3: BBJ41_00505.
6. Phosphoenolpyruvate <=> Oxaloacetate. Reaction R00345 (BBJ41_16665), as in step 3 of module M00173.
7. Oxaloacetate <=> (S)-Malate. Reaction R00342 (BBJ41_32605), as in step 8 of module M00982.
8. (S)-Malate <=> L-Malyl-CoA. Reaction R01256. No gene is listed for this step.
9. L-Malyl-CoA <=> Glyoxylate. Reaction R00473. No gene is listed for this step.
10. Glyoxylate <=> Glycine. Reaction R00588 (BBJ41_28505), as in step 2 of module M00346.

Phenylacetate degradation, phenylaxetate => acetyl-CoA/succinyl-CoA (module M00878, partly present)
1. Phenylacetic acid <=> Phenylacetyl-CoA. ATP + Phenylacetic acid + CoA <=> AMP + Diphosphate + Phenylacetyl-CoA (R02539, EC 6.2.1.30). Catalysed by phenylacetate-CoA ligase: BBJ41_12455, BBJ41_21910.
2. Phenylacetyl-CoA <=> 2-(1,2-Epoxy-1,2-dihydrophenyl)acetyl-CoA. Phenylacetyl-CoA + Oxygen + NADPH + H+ <=> 2-(1,2-Epoxy-1,2-dihydrophenyl)acetyl-CoA + H2O + NADP+ (R09838, EC 1.14.13.149). Catalysed by ring-1,2-phenylacetyl-CoA epoxidase subunit PaaA: BBJ41_11315; ring-1,2-phenylacetyl-CoA epoxidase subunit PaaB: BBJ41_11310; ring-1,2-phenylacetyl-CoA epoxidase subunit PaaC: BBJ41_11305; ring-1,2-phenylacetyl-CoA epoxidase subunit PaaD: BBJ41_11300; ring-1,2-phenylacetyl-CoA epoxidase subunit PaaE: BBJ41_11295.
3. 2-(1,2-Epoxy-1,2-dihydrophenyl)acetyl-CoA <=> 2-Oxepin-2(3H)-ylideneacetyl-CoA (R09837, EC 5.3.3.18). Catalysed by 2-(1,2-epoxy-1,2-dihydrophenyl)acetyl-CoA isomerase: BBJ41_12465.
4. 2-Oxepin-2(3H)-ylideneacetyl-CoA <=> 3-Oxo-5,6-dehydrosuberyl-CoA semialdehyde. Reaction R09836. No gene is listed for this step.
5. 3-Oxo-5,6-dehydrosuberyl-CoA semialdehyde <=> 3-Oxo-5,6-dehydrosuberyl-CoA. Reaction R09820. No gene is listed for this step.
6. 3-Oxo-5,6-dehydrosuberyl-CoA <=> 5-Carboxy-2-pentenoyl-CoA. 3-Oxo-5,6-dehydrosuberyl-CoA + CoA <=> 5-Carboxy-2-pentenoyl-CoA + Acetyl-CoA (R09839, EC 2.3.1.223). Catalysed by 2-(1,2-epoxy-1,2-dihydrophenyl)acetyl-CoA isomerase: BBJ41_12465.
7. 5-Carboxy-2-pentenoyl-CoA <=> (3S)-3-Hydroxyadipyl-CoA. 5-Carboxy-2-pentenoyl-CoA + H2O <=> (3S)-3-Hydroxyadipyl-CoA (R06942, EC 4.2.1.17). Catalysed by enoyl-CoA hydratase: BBJ41_12480.
8. (3S)-3-Hydroxyadipyl-CoA <=> 3-Oxoadipyl-CoA. (3S)-3-Hydroxyadipyl-CoA + NAD+ <=> 3-Oxoadipyl-CoA + NADH + H+ (R06941, EC 1.1.1.157). Catalysed by 3-hydroxybutyryl-CoA dehydrogenase: BBJ41_21915, BBJ41_35585.
9. 3-Oxoadipyl-CoA <=> Succinyl-CoA. Succinyl-CoA + Acetyl-CoA <=> CoA + 3-Oxoadipyl-CoA (R00829, EC 2.3.1.16, 2.3.1.174). Catalysed by acetyl-CoA acyltransferase: BBJ41_15180; 3-oxoadipyl-CoA thiolase: BBJ41_12470, BBJ41_26860.

Toluene degradation, toluene => benzoate (module M00538, partly present)
1. Toluene <=> Benzyl alcohol. Benzyl alcohol + 2 Oxidized ferredoxin + H2O <=> Toluene + Oxygen + 2 Reduced ferredoxin + 2 H+ (R02550, EC 1.14.13.-). Catalysed by toluene monooxygenase system protein A: BBJ41_10535; toluene monooxygenase system protein B: BBJ41_10540; toluene monooxygenase system ferredoxin subunit: BBJ41_10545; toluene monooxygenase system protein D: BBJ41_10550; toluene monooxygenase system protein E: BBJ41_10555.
2. Benzyl alcohol <=> Benzaldehyde. Reaction R01763. No gene is listed for this step.
3. Benzaldehyde <=> Benzoate. Benzaldehyde + NAD+ + H2O <=> Benzoate + NADH + H+ (R01419, EC 1.2.1.28). Catalysed by benzaldehyde dehydrogenase (NAD): BBJ41_15895.

Dimethylsulfoniopropionate (DMSP) degradation, demethylation pathway, DMSP => methanethiol (module M00990, partly present)
1. S,S-Dimethyl-beta-propiothetin <=> 3-(Methylthio)propanoate. Reaction R10333. No gene is listed for this step.
2. 3-(Methylthio)propanoate <=> 3-(Methylthio)propanoyl-CoA. ATP + 3-(Methylthio)propanoate + CoA <=> AMP + Diphosphate + 3-(Methylthio)propanoyl-CoA (R10820, EC 6.2.1.44). Catalysed by 3-(methylthio)propionyl---CoA ligase: BBJ41_02415, BBJ41_20185.
3. 3-(Methylthio)propanoyl-CoA <=> 3-(Methylthio)acryloyl-CoA. 3-(Methylthio)propanoyl-CoA + Acceptor <=> 3-(Methylthio)acryloyl-CoA + Reduced acceptor (R11130, EC 1.3.99.41). Catalysed by 3-(methylsulfanyl)propanoyl-CoA dehydrogenase: BBJ41_06835, BBJ41_15170, BBJ41_35570.
4. 3-(Methylthio)acryloyl-CoA <=> Methanethiol + Acetaldehyde. Reaction R10936. No gene is listed for this step.

Further reactions
- Acetyl-CoA <=> Malonyl-CoA. ATP + Acetyl-CoA + HCO3- <=> ADP + Orthophosphate + Malonyl-CoA (R00742, EC 6.4.1.2). Catalysed by acetyl-CoA carboxylase, biotin carboxylase subunit: BBJ41_09235, BBJ41_13960; acetyl-CoA carboxylase carboxyl transferase subunit alpha: BBJ41_01515; acetyl-CoA carboxylase carboxyl transferase subunit beta: BBJ41_18265; acetyl-CoA carboxylase biotin carboxyl carrier protein: BBJ41_09230, BBJ41_13965.
- 3-Hydroxypropionyl-CoA <=> Propenoyl-CoA. 3-Hydroxypropionyl-CoA <=> Propenoyl-CoA + H2O (R03045, EC 4.2.1.17). Catalysed by enoyl-CoA hydratase: BBJ41_12480.
- Crotonoyl-CoA <=> (S)-3-Hydroxybutanoyl-CoA. (S)-3-Hydroxybutanoyl-CoA <=> Crotonoyl-CoA + H2O (R03026, EC 4.2.1.17). Catalysed by enoyl-CoA hydratase: BBJ41_12480.
- (S)-3-Hydroxybutanoyl-CoA <=> Acetoacetyl-CoA. (S)-3-Hydroxybutanoyl-CoA + NAD+ <=> Acetoacetyl-CoA + NADH + H+ (R01975, EC 1.1.1.35). Catalysed by 3-hydroxyacyl-CoA dehydrogenase: BBJ41_02420, BBJ41_14245, BBJ41_15175.
- Acetoacetyl-CoA <=> Acetyl-CoA. 2 Acetyl-CoA <=> CoA + Acetoacetyl-CoA (R00238, EC 2.3.1.16, 2.3.1.9). Catalysed by acetyl-CoA C-acetyltransferase: BBJ41_02430, BBJ41_03045, BBJ41_03080, BBJ41_14910, BBJ41_19790, BBJ41_21405, BBJ41_21435, BBJ41_34810, BBJ41_35580, BBJ41_38130; acetyl-CoA acyltransferase: BBJ41_15180.
- Acetoacetyl-CoA <=> (R)-3-Hydroxybutanoyl-CoA. (R)-3-Hydroxybutanoyl-CoA + NADP+ <=> Acetoacetyl-CoA + NADPH + H+ (R01977, EC 1.1.1.36). Catalysed by acetoacetyl-CoA reductase: BBJ41_03050, BBJ41_10440, BBJ41_14915, BBJ41_37080.
- Oxaloacetate + Acetyl-CoA <=> Citrate. Citrate + CoA <=> Acetyl-CoA + H2O + Oxaloacetate (R00351, EC 2.3.3.1, 2.3.3.5). Catalysed by citrate synthase: BBJ41_16140, BBJ41_32640; 2-methylcitrate synthase: BBJ41_27355.
- Isocitrate <=> Oxalosuccinate. Isocitrate + NADP+ <=> Oxalosuccinate + NADPH + H+ (R01899, EC 1.1.1.42). Catalysed by isocitrate dehydrogenase: BBJ41_16180, BBJ41_16185.
- Oxalosuccinate <=> 2-Oxoglutarate. Oxalosuccinate <=> 2-Oxoglutarate + CO2 (R00268, EC 1.1.1.42). Catalysed by isocitrate dehydrogenase: BBJ41_16180, BBJ41_16185.
- 2-Oxoglutarate <=> L-Glutamate. L-Glutamate + NADP+ + H2O <=> 2-Oxoglutarate + Ammonia + NADPH + H+ (R00248, EC 1.4.1.13, 1.4.1.3). Catalysed by glutamate dehydrogenase (NAD(P)+): BBJ41_08905; glutamate synthase (NADPH) large chain: BBJ41_11740; glutamate synthase (NADPH) small chain: gltD (BBJ41_11745).
- 5-Oxopentanoate <=> Glutarate. 5-Oxopentanoate + NAD+ + H2O <=> Glutarate + NADH + H+ (R02401, EC 1.2.1.20). Catalysed by succinate-semialdehyde dehydrogenase / glutarate-semialdehyde dehydrogenase: BBJ41_20770, gabD (BBJ41_26830), gabD (BBJ41_29375), BBJ41_36940.
- Glutarate <=> Glutaryl-CoA. Glutarate + Succinyl-CoA <=> Glutaryl-CoA + Succinate (R13035, EC 2.8.3.-). Catalysed by glutaryl-CoA transferase: BBJ41_05050.
- Glutaryl-CoA <=> Crotonoyl-CoA. Glutaryl-CoA + Electron-transferring flavoprotein <=> Crotonoyl-CoA + Reduced electron-transferring flavoprotein + CO2 (R02488, EC 1.3.8.6). Catalysed by glutaryl-CoA dehydrogenase: BBJ41_08110.
- L-Lysine <=> D-Lysine (R00460, EC 5.1.1.10). Catalysed by amino-acid racemase: BBJ41_00325.
- D-Lysine <=> 6-Amino-2-oxohexanoate (R13034). Catalysed by D-lysine oxidase: BBJ41_07930, BBJ41_25135, BBJ41_27720.
- Delta1-Piperideine-2-carboxylate <=> L-Pipecolate. L-Pipecolate + NADP+ <=> Delta1-Piperideine-2-carboxylate + NADPH + H+ (R02203, EC 1.5.1.1, 1.5.1.21). Catalysed by delta1-piperideine-2-carboxylate reductase: BBJ41_19295; 1-piperideine-2-carboxylate/1-pyrroline-2-carboxylate reductase [NAD(P)H]: BBJ41_20490.
- L-2-Aminoadipate 6-semialdehyde <=> L-2-Aminoadipate (R13037). Catalysed by L-aminoadipate-semialdehyde dehydrogenase: BBJ41_26285.
- (R)-2-Hydroxyglutarate <=> 2-Oxoglutarate (R13036, EC 1.1.-.-). Catalysed by (R)-2-hydroxyglutarate dehydrogenase: BBJ41_34215.
- p-Tolualdehyde <=> Toluate. p-Tolualdehyde + NADP+ + H2O <=> Toluate + NADPH + H+ (R05289, EC 1.2.1.28). Catalysed by benzaldehyde dehydrogenase (NAD): BBJ41_15895.
- 2-Methylbenzaldehyde <=> o-Toluate. 2-Methylbenzaldehyde + NADP+ + H2O <=> o-Toluate + NADPH + H+ (R05663, EC 1.2.1.28). Catalysed by benzaldehyde dehydrogenase (NAD): BBJ41_15895.
- 3-Methylbenzaldehyde <=> m-Methylbenzoate. 3-Methylbenzaldehyde + NADP+ + H2O <=> m-Methylbenzoate + NADPH + H+ (R05664, EC 1.2.1.28). Catalysed by benzaldehyde dehydrogenase (NAD): BBJ41_15895.
